Cardiolipin Biosynthesis CL(16:0/20:2(11Z,14Z)/20:4(5Z,8Z,11Z,14Z)/20:3(11Z,14Z,17Z)) (SMP0207121)

Organism: Homo sapiens
Category: Metabolic

Description:
Cardiolipin (CL) is an important component of the inner mitochondrial membrane where it constitutes about 20% of the total lipid composition. It is essential for the optimal function of numerous enzymes that are involved in mitochondrial energy metabolism (Wikipedia). Cardiolipin biosynthesis occurs mainly in the mitochondria, but there also exists an alternative synthesis route for CDP-diacylglycerol that takes place in the endoplasmic reticulum. This second route may supplement this pathway. All membrane-localized enzymes are coloured dark green in the image. First, dihydroxyacetone phosphate (or glycerone phosphate) from glycolysis is used by the cytosolic enzyme glycerol-3-phosphate dehydrogenase [NAD(+)] to synthesize sn-glycerol 3-phosphate. Second, the mitochondrial outer membrane enzyme glycerol-3-phosphate acyltransferase esterifies an acyl-group to the sn-1 position of sn-glycerol 3-phosphate to form 1-acyl-sn-glycerol 3-phosphate (lysophosphatidic acid or LPA). Third, the enzyme 1-acyl-sn-glycerol-3-phosphate acyltransferase converts LPA into phosphatidic acid (PA or 1,2-diacyl-sn-glycerol 3-phosphate) by esterifying an acyl-group to the sn-2 position of the glycerol backbone. PA is then transferred to the inner mitochondrial membrane to continue cardiolipin synthesis. Fourth, magnesium-dependent phosphatidate cytidylyltransferase catalyzes the conversion of PA into CDP-diacylglycerol. Fifth, CDP-diacylglycerol--glycerol-3-phosphate 3-phosphatidyltransferase synthesizes phosphatidylglycerophosphate (PGP). Sixth, phosphatidylglycerophosphatase and protein-tyrosine phosphatase dephosphorylates PGP to form phosphatidylglycerol (PG). Last, cardiolipin synthase catalyzes the synthesis of cardiolipin by transferring a phosphatidyl group from a second CDP-diacylglycerol to PG. It requires a divalent metal cation cofactor.

Proteins:
Glycerol-3-phosphate dehydrogenase [NAD(+)], cytoplasmic (GPD1, P21695); 1-Acyl-sn-glycerol-3-phosphate acyltransferase epsilon (AGPAT5, Q9NUQ2); Phosphatidate cytidylyltransferase 2 (CDS2, O95674); CDP-diacylglycerol--glycerol-3-phosphate 3-phosphatidyltransferase, mitochondrial (PGS1, Q32NB8); Phosphatidylglycerophosphatase and protein-tyrosine phosphatase 1 (PTPMT1, Q8WUK0); Cardiolipin synthase (CRLS1, Q9UJA2); Glycerol-3-phosphate acyltransferase

Genes in the diagram:
GPAM

Metabolites:
Coenzyme A; Cytidine monophosphate; Cytidine triphosphate; Dihydroxyacetone phosphate; Eicosadienoyl-CoA; Glycerol 3-phosphate; Hydrogen Ion; LysoPA(16:0/0:0); NAD; NADH; PA(16:0/20:2(11Z,14Z)); PG(16:0/16:0); Phosphate; Pyrophosphate; Water

Reactions among these elements:
1. Dihydroxyacetone phosphate + NADH => Glycerol 3-phosphate + NAD; catalyst: Glycerol-3-phosphate dehydrogenase [NAD(+)], cytoplasmic (GPD1)
2. LysoPA(16:0/0:0) + Eicosadienoyl-CoA => Coenzyme A + PA(16:0/20:2(11Z,14Z)); catalyst: 1-Acyl-sn-glycerol-3-phosphate acyltransferase epsilon

References:
PMID 16678169, PMID 21173190, PMID 22409430, PMID 16460752, PMID 24549054, PMID 7772607, PMID 14702039, PMID 17974005